One subsystem of AGORA2 Acinetobacter radioresistens NIPH 2130, a genome-scale metabolic model of Acinetobacter radioresistens NIPH 2130, version 2.01: 12 reactions and 9 genes.

1. acyl-carrier protein synthase, EC 2.7.8.7
   apoprotein + CoA -> acyl carrier protein + H+ + adenosine 3,5-bismonophosphate(4-)  (cytosol)

2. ATP:Pantothenate 4-Phosphotransferase, EC 2.7.1.33
   ATP + pantetheine <-> ADP + H+ + Pantetheine 4-phosphate  (cytosol)
   Genes: 1217674.3.2185_9.peg

3. Phosphopantetheine Adenylyltransferase (Ec 2.7.7.3)
   ATP + H+ + Pantetheine 4-phosphate -> Dephospho-CoA + Diphosphate  (cytosol)
   Genes: 1217674.3.862_15.peg

4. Dephospho Coenzyme A Kinase, EC 2.7.1.24
   ATP + Dephospho-CoA -> ADP + CoA + H+  (cytosol)
   Genes: 1217674.3.1346_12.peg

5. 2 dehydropantoate formaldehyde lyase 3 methyl 2 oxobutanoate forming
   2-Dehydropantoate <-> 3-methyl-2-oxobutanoate + formaldehyde  (cytosol)
   Genes: g.31202.CDS.206

6. 3-methyl-2-oxobutanoate hydroxymethyltransferase, EC 2.1.2.11
   3-methyl-2-oxobutanoate + H2O + 5,10-Methylenetetrahydrofolate -> 2-Dehydropantoate + 5,6,7,8-Tetrahydrofolate  (cytosol)
   Genes: 1217674.3.1053.peg

7. 2 dehydropantoate 2 reductase, EC 1.1.1.169
   2-Dehydropantoate + H+ + NADPH <-> NADP+ + (R)-Pantoate  (cytosol)
   Genes: g.31202.CDS.950

8. pantothenate synthase, EC 6.3.2.1
   beta-alanine + ATP + (R)-Pantoate -> AMP + H+ + (R)-Pantothenate + Diphosphate  (cytosol)
   Genes: 1217674.3.1052.peg

9. Pantothenate Kinase, EC 2.7.1.33
   ATP + (R)-Pantothenate -> D-4-Phosphopantothenate + ADP + H+  (cytosol)
   Genes: 1217674.3.2185_9.peg

10. Phosphopantothenate-Cysteine Ligase, EC 6.3.2.-, 6.3.2.5
   D-4-Phosphopantothenate + ATP + L-cysteine -> N-((R)-4-Phosphopantothenoyl)-L-cysteine + AMP + H+ + Diphosphate  (cytosol)
   Genes: 1217674.3.peg.2027

11. Phosphopantothenoylcysteine Decarboxylase, EC 4.1.1.36
   N-((R)-4-Phosphopantothenoyl)-L-cysteine + H+ -> CO2 + Pantetheine 4-phosphate  (cytosol)
   Genes: 1217674.3.2027.peg

12. (R)-4-Phosphopantothenate:L-Cysteine Ligase Ec:6.3.2.5
   D-4-Phosphopantothenate + CTP + L-cysteine -> N-((R)-4-Phosphopantothenoyl)-L-cysteine + CMP + H+ + Diphosphate  (cytosol)
   Genes: 1217674.3.2027.peg

Genes: g.31202.CDS.206, 1217674.3.1346_12.peg, g.31202.CDS.950, 1217674.3.1053.peg, 1217674.3.1052.peg, 1217674.3.2185_9.peg, 1217674.3.2027.peg, 1217674.3.peg.2027, 1217674.3.862_15.peg

Subsystem: CoA synthesis